Pathway: Flagellar assembly - Aliivibrio fischeri ES114
KEGG pathway vfi02040
Organism: Aliivibrio fischeri ES114 (Prokaryotes > Bacteria > other Gammaproteobacteria > Aliivibrio)
The steps and any description are KEGG's general ones. This genome's genes are matched to them by orthology.
Class: Cellular Processes > Cell motility

Genes:
- fliE (VF_1853): flagellar hook-basal body protein FliE [K02408]
- fliF (VF_1852): flagellar M ring protein FliF [K02409]
- fliG (VF_1851): flagellar motor switch protein FliG [K02410]
- VF_A0185: hypothetical protein [K02410]
- fliH (VF_1850): flagellar assembly protein FliH, negative regulator of FliI [K02411]
- fliI (VF_1849): flagellum-specific ATP synthase FliI [K02412; EC 7.4.2.8]
- fliJ (VF_1848): flagellar export protein FliJ [K02413]
- fliK (VF_1847): flagellar hook length control protein FliK [K02414]
- fliL1 (VF_1846): flagellar basal body-associated protein FliL1 [K02415]
- fliL2 (VF_2446): flagellar basal body-associated protein FliL2 [K02415]
- fliM (VF_1845): flagellar motor switch protein FliM [K02416]
- fliN (VF_1844): flagellar motor switch component FliN [K02417]
- fliO (VF_1843): flagellar biosynthesis protein FliO [K02418]
- fliP (VF_1842): flagellar biosynthesis protein FliP [K02419]
- fliQ (VF_1841): flagellar biosynthesis protein FliQ [K02420]
- fliR (VF_1840): flagellar export pore protein FliR [K02421]
- flhA (VF_1837): flagellar export pore protein FlhA [K02400]
- flhB (VF_1839): flagellar export pore protein FlhB [K02401]
- flgA (VF_1880): flagellar P-ring chaperone FlgA [K02386]
- flgB (VF_1877): flagellar proximal rod protein FlgB [K02387]
- flgC (VF_1876): flagellar proximal rod protein FlgC [K02388]
- flgD (VF_1875): flagellar hook capping protein FlgD [K02389]
- flgE (VF_1874): flagellar hook protein FlgE [K02390]
- flgF (VF_1873): flagellar proximal rod protein FlgF [K02391]
- flgG (VF_1872): flagellar distal rod protein FlgG [K02392]
- flgH (VF_1871): flagellar basal body L ring protein FlgH [K02393]
- flgI (VF_1870): flagellar basal body P ring protein flgI [K02394]
- flgJ (VF_1869): flagellum-specific peptidoglycan hydrolase/muramidase, FlgJ [K02395]
- flgK (VF_1868): flagellar hook-associated protein 1, FlgK [K02396]
- flgL (VF_1867): flagellar hook-associate protein 3, FlgL [K02397]
- VF_1884: conserved hypothetical protein [K24344]
- VF_1883: conserved hypothetical protein [K09860]
- VF_1885: conserved hypothetical protein [K24343]
- motX (VF_2317): flagellar motor protein MotX [K21217]
- motY (VF_0926): flagellar motor protein MotY [K21218]
- flaE (VF_1862): Flagellin FlaE [K02406]
- flaD (VF_1863): Flagellin FlaD [K02406]
- flaC (VF_1864): Flagellin FlaC [K02406]
- flaB (VF_1865): Flagellin FlaB [K02406]
- flaA (VF_1866): Flagellin FlaA [K02406]
- flaF (VF_2079): flagellin FlaF [K02406]
- fliD (VF_1860): flagellar hook-associated protein 2, FliD [K02407]
- fliS (VF_1858): flagellin chaperone FliS [K02422]
- motA1 (VF_0714): flagellar motor protein MotA1 [K02556]
- motA2 (VF_A0186): flagellar motor protein MotA2 [K02556]
- motB1 (VF_0715): flagellar motor protein MotB1 [K02557]
- motB2 (VF_A0187): flagellar motor protein MotB2 [K02557]
- flgM (VF_1881): flagellar anti-sigma-28 factor FlgM [K02398]
- flgN (VF_1882): chaperone FlgN [K02399]
- rpoD (VF_2254): RNA polymerase, sigma-70 (sigma-D) factor [K03086]
- flrA (VF_1856): sigma-54-dependent transcriptional activator FlrA [K10941]
- rpoN (VF_0387): RNA polymerase, sigma 54 (sigma N) factor [K03092]
- flrC (VF_1854): two-component response regulator FlrC [K10943]
- fliA (VF_1834): RNA polymerase, sigma-28 (sigma-F, FliA) factor [K02405]

Related pathways:
- Bacterial chemotaxis; Bacterial secretion system
